iGC535_Toluene (abzuniga22/gem3): Murein Recycling
Organism: Nitrosomonas europaea
27 reactions and 14 genes.

1. Murein D,D-endopeptidase (murein3px4p) (periplasm) (MDDEP2pp)
   H2O + Two disacharide linked murein units, tripeptide crosslinked tetrapeptide (A2pm->D-ala) (middle of chain) → Two linked disacharide tetrapeptide and tripeptide murein units (uncrosslinked, middle of chain)  (periplasm)
   Genes: ALW85_RS07765 or ALW85_RS07485 or ALW85_RS12325
   Note: Reaction included by getModelFromHomology

2. Murein lytic transglycosylase (murein4p3p) (periplasm) (MLTGY2pp)
   Two linked disacharide tetrapeptide and tripeptide murein units (uncrosslinked, middle of chain) → N-Acetyl-D-glucosamine(anhydrous)N-Acetylmuramyl-tripeptide + N-Acetyl-D-glucosamine(anhydrous)N-Acetylmuramyl-tetrapeptide  (periplasm)
   Genes: ALW85_RS05385 or ALW85_RS07895 or ALW85_RS11630
   Note: Reaction included by getModelFromHomology

3. N-Acetyl-D-glucosamine(anhydrous)N-Acetylmuramyl-tripeptide amidase (periplasm) (AGM3PApp)
   H2O + N-Acetyl-D-glucosamine(anhydrous)N-Acetylmuramyl-tripeptide → L-alanine-D-glutamate-meso-2,6-diaminoheptanedioate + N-Acetyl-D-glucosamine(anhydrous)N-Acetylmuramic acid  (periplasm)
   Genes: ALW85_RS03435
   Note: Reaction included by getModelFromHomology

4. Tripeptide (LalaDgluMdap) transport via ABC system (periplasm) (3PEPTabcpp)
   ATP [cytosol] + H2O [cytosol] + L-alanine-D-glutamate-meso-2,6-diaminoheptanedioate [periplasm] → ADP [cytosol] + H+ [cytosol] + Phosphate [cytosol] + L-alanine-D-glutamate-meso-2,6-diaminoheptanedioate [cytosol]
   Genes: ALW85_RS12935
   Note: Reaction included by getModelFromHomology

5. UDP-N-acetylmuramate:L-alanyl-gamma-D-glutamyl-meso-diaminopimelate ligase (UM3PL)
   ATP + UDP-N-acetylmuramate + L-alanine-D-glutamate-meso-2,6-diaminoheptanedioate → ADP + H+ + Phosphate + UDP-N-acetylmuramoyl-L-alanyl-D-gamma-glutamyl-meso-2,6-diaminopimelate  (cytosol)
   Genes: ALW85_RS11585
   Note: Reaction included by getModelFromHomology

6. GlcNAc-anhMurNAc transport in via proton symport (periplasm) (AGMt2pp)
   N-Acetyl-D-glucosamine(anhydrous)N-Acetylmuramic acid [periplasm] + H+ [periplasm] → H+ [cytosol] + N-Acetyl-D-glucosamine(anhydrous)N-Acetylmuramic acid [cytosol]
   Genes: ALW85_RS11445

7. N-Acetyl-D-glucosamine(anhydrous)N-Acetylmuramyl beta -1,4-N-acetylglucosaminidase (AGMH)
   H2O + N-Acetyl-D-glucosamine(anhydrous)N-Acetylmuramic acid → N-Acetyl-D-glucosamine + 1,6-anhydrous-N-Acetylmuramate  (cytosol)
   Genes: ALW85_RS12100
   Note: Reaction included by getModelFromHomology

8. 1,6-anhydrous-N-Acetylmuramate kinase (ANHMK)
   ATP + H2O + 1,6-anhydrous-N-Acetylmuramate → ADP + H+ + N-acetylmuramate 6-phosphate  (cytosol)
   Genes: ALW85_RS07480
   Note: Reaction included by getModelFromHomology

9. GlcNAc-anhMurNAc tripeptide transport in via proton symport (periplasm) (AGM3Pt2pp)
   N-Acetyl-D-glucosamine(anhydrous)N-Acetylmuramyl-tripeptide [periplasm] + H+ [periplasm] → H+ [cytosol] + N-Acetyl-D-glucosamine(anhydrous)N-Acetylmuramyl-tripeptide [cytosol]
   Genes: ALW85_RS11445

10. N-Acetyl-D-glucosamine(anhydrous)N-Acetylmuramyl-tripeptide amidase (AGM3PA)
   H2O + N-Acetyl-D-glucosamine(anhydrous)N-Acetylmuramyl-tripeptide → L-alanine-D-glutamate-meso-2,6-diaminoheptanedioate + N-Acetyl-D-glucosamine(anhydrous)N-Acetylmuramic acid  (cytosol)
   Genes: ALW85_RS11390
   Note: Reaction included by getModelFromHomology

11. N-Acetyl-D-glucosamine(anhydrous)N-Acetylmuramyl-tripeptide beta -1,4-N-acetylglucosaminidase (AGM3PH)
   H2O + N-Acetyl-D-glucosamine(anhydrous)N-Acetylmuramyl-tripeptide → 1,6-anhydrous-N-Acetylmuramyl-tripeptide + N-Acetyl-D-glucosamine  (cytosol)
   Genes: ALW85_RS12100
   Note: Reaction included by getModelFromHomology

12. Anhydrous-N-Acetylmuramyl-tripeptide amidase (AM3PA)
   H2O + 1,6-anhydrous-N-Acetylmuramyl-tripeptide → L-alanine-D-glutamate-meso-2,6-diaminoheptanedioate + 1,6-anhydrous-N-Acetylmuramate  (cytosol)
   Genes: ALW85_RS11390
   Note: Reaction included by getModelFromHomology

13. N-Acetyl-D-glucosamine(anhydrous)N-Acetylmuramyl-tetrapeptide amidase (periplasm) (AGM4PApp)
   H2O + N-Acetyl-D-glucosamine(anhydrous)N-Acetylmuramyl-tetrapeptide → L-alanine-D-glutamate-meso-2,6-diaminoheptanedioate-D-alanine + N-Acetyl-D-glucosamine(anhydrous)N-Acetylmuramic acid  (periplasm)
   Genes: ALW85_RS03435
   Note: Reaction included by getModelFromHomology

14. Tetrapeptide L,D-carboxypeptidase (periplasm) (4PCPpp)
   H2O + L-alanine-D-glutamate-meso-2,6-diaminoheptanedioate-D-alanine → L-alanine-D-glutamate-meso-2,6-diaminoheptanedioate + D-Alanine  (periplasm)
   Genes: (ALW85_RS12290) or (ALW85_RS12325)
   Note: Reaction included by getModelFromHomology

15. Tetrapeptide (LalaDgluMdapDala) transport via ABC system (periplasm) (4PEPTabcpp)
   ATP [cytosol] + H2O [cytosol] + L-alanine-D-glutamate-meso-2,6-diaminoheptanedioate-D-alanine [periplasm] → ADP [cytosol] + H+ [cytosol] + Phosphate [cytosol] + L-alanine-D-glutamate-meso-2,6-diaminoheptanedioate-D-alanine [cytosol]
   Genes: ALW85_RS12935
   Note: Reaction included by getModelFromHomology

16. UDP-N-acetylmuramate:L-alanyl-gamma-D-glutamyl-meso-diaminopimelate-D-alanine ligase (UM4PL)
   ATP + UDP-N-acetylmuramate + L-alanine-D-glutamate-meso-2,6-diaminoheptanedioate-D-alanine → ADP + H+ + Phosphate + UDP-N-acetylmuramoyl-L-alanyl-D-gamma-glutamyl-meso-2,6-diaminopimelate-D-alanine  (cytosol)
   Genes: ALW85_RS11585
   Note: Reaction included by getModelFromHomology

17. N-Acetyl-D-glucosamine(anhydrous)N-Acetylmuramyl-tetrapeptide L,D-carboxypeptidase (periplasmic) (AGM4PCPpp)
   H2O + N-Acetyl-D-glucosamine(anhydrous)N-Acetylmuramyl-tetrapeptide → D-Alanine + N-Acetyl-D-glucosamine(anhydrous)N-Acetylmuramyl-tripeptide  (periplasm)
   Genes: (ALW85_RS12290) or (ALW85_RS12325)
   Note: Reaction included by getModelFromHomology

18. GlcNAc-anhMurNAc tetrapeptide transport in via proton symport (periplasm) (AGM4Pt2pp)
   N-Acetyl-D-glucosamine(anhydrous)N-Acetylmuramyl-tetrapeptide [periplasm] + H+ [periplasm] → H+ [cytosol] + N-Acetyl-D-glucosamine(anhydrous)N-Acetylmuramyl-tetrapeptide [cytosol]
   Genes: ALW85_RS11445

19. N-Acetyl-D-glucosamine(anhydrous)N-Acetylmuramyl-tetrapeptide amidase (AGM4PA)
   H2O + N-Acetyl-D-glucosamine(anhydrous)N-Acetylmuramyl-tetrapeptide → L-alanine-D-glutamate-meso-2,6-diaminoheptanedioate-D-alanine + N-Acetyl-D-glucosamine(anhydrous)N-Acetylmuramic acid  (cytosol)
   Genes: ALW85_RS11390
   Note: Reaction included by getModelFromHomology

20. N-Acetyl-D-glucosamine(anhydrous)N-Acetylmuramyl-tetrapeptide beta -1,4-N-acetylglucosaminidase (AGM4PH)
   H2O + N-Acetyl-D-glucosamine(anhydrous)N-Acetylmuramyl-tetrapeptide → N-Acetyl-D-glucosamine + 1,6-anhydrous-N-Acetylmuramyl-tetrapeptide  (cytosol)
   Genes: ALW85_RS12100
   Note: Reaction included by getModelFromHomology

21. Anhydrous-N-Acetylmuramyl-tetrapeptide amidase (AM4PA)
   H2O + 1,6-anhydrous-N-Acetylmuramyl-tetrapeptide → L-alanine-D-glutamate-meso-2,6-diaminoheptanedioate-D-alanine + 1,6-anhydrous-N-Acetylmuramate  (cytosol)
   Genes: ALW85_RS11390
   Note: Reaction included by getModelFromHomology

22. Murein D,D-endopeptidase (murein5px4p) (periplasm) (MDDEP3pp)
   H2O + Two disacharide linked murein units, pentapeptide crosslinked tetrapeptide (A2pm->D-ala) (middle of chain) → Two linked disacharide pentapeptide and tetrapeptide murein units (uncrosslinked, middle of chain)  (periplasm)
   Genes: ALW85_RS07765 or ALW85_RS12325 or ALW85_RS07485
   Note: Reaction included by getModelFromHomology

23. Murein D,D-endopeptidase (murein4px4px4p) (periplasm) (MDDEP4pp)
   H2O + Three disacharide linked murein units (tetrapeptide crosslinked tetrapeptide (A2pm->D-ala) & tetrapeptide corsslinked tetrapeptide (A2pm->D-ala)) (middle of chain) → Three disacharide linked murein units (tetrapeptide crosslinked tetrapeptide (A2pm->D-ala), one uncrosslinked tetrapaptide) (middle of chain)  (periplasm)
   Genes: ALW85_RS07765 or ALW85_RS12325 or ALW85_RS07485
   Note: Reaction included by getModelFromHomology

24. Murein lytic transglycosylase (murein4px4p4p) (periplasm) (MLTGY4pp)
   Three disacharide linked murein units (tetrapeptide crosslinked tetrapeptide (A2pm->D-ala), one uncrosslinked tetrapaptide) (middle of chain) → N-Acetyl-D-glucosamine(anhydrous)N-Acetylmuramyl-tetrapeptide + Two disacharide linked murein units, tetrapeptide corsslinked tetrapeptide (A2pm->D-ala) (middle of chain)  (periplasm)
   Genes: ALW85_RS05385 or ALW85_RS07895 or ALW85_RS11630
   Note: Reaction included by getModelFromHomology

25. Murein D,D-endopeptidase (murein4px4p) (periplasm) (MDDEP1pp)
   H2O + Two disacharide linked murein units, tetrapeptide corsslinked tetrapeptide (A2pm->D-ala) (middle of chain) → Two linked disacharide tetrapeptide murein units (uncrosslinked, middle of chain)  (periplasm)
   Genes: ALW85_RS07765 or ALW85_RS07485 or ALW85_RS12325
   Note: Reaction included by getModelFromHomology

26. Murein lytic transglycosylase (murein4p4p) (periplasm) (MLTGY1pp)
   Two linked disacharide tetrapeptide murein units (uncrosslinked, middle of chain) → 2 N-Acetyl-D-glucosamine(anhydrous)N-Acetylmuramyl-tetrapeptide  (periplasm)
   Genes: ALW85_RS05385 or ALW85_RS11630 or ALW85_RS07895
   Note: Reaction included by getModelFromHomology

27. Murein lytic transglycosylase (murein3p3p) (periplasm) (MLTGY3pp)
   Two linked disacharide tripeptide murein units (uncrosslinked, middle of chain) → 2 N-Acetyl-D-glucosamine(anhydrous)N-Acetylmuramyl-tripeptide  (periplasm)
   Genes: ALW85_RS05385 or ALW85_RS07895 or ALW85_RS11630
   Note: Reaction included by getModelFromHomology